One subsystem of AGORA2 Campylobacter jejuni subsp jejuni LMG 23218, a genome-scale metabolic model of Campylobacter jejuni subsp jejuni LMG 23218, version 2.01: 12 reactions and 11 genes.

1. NAD Kinase, EC 2.7.1.23
   ATP + NAD+ → ADP + H+ + NADP+  (cytosol)
   Genes: CJE102_RS06355

2. NAD kinase (dTTP), EC 2.7.1.23
   dTTP + NAD+ → dTDP + H+ + NADP+  (cytosol)
   Genes: CJE102_RS06355

3. nicotinamide-nucleotide adenylyltransferase, EC 2.7.7.1, 2.7.7.18
   ATP + H+ + NMN → NAD+ + Diphosphate  (cytosol)
   Genes: CJE102_RS03545

4. NMN phosphatase, EC 3.1.3.2
   ADP + H+ + NMN → ATP + N-Ribosylnicotinamide  (cytosol)
   Genes: CJE102_RS02315

5. Purine-Nucleoside Phosphorylase, EC 2.4.2.-, 2.4.2.1
   phosphate + N-Ribosylnicotinamide ⇌ H+ + Nicotinamide + alpha-D-Ribose 1-phosphate  (cytosol)
   Genes: WP_002853142.1

6. nicotinamidase, EC 3.5.1.19
   H2O + Nicotinamide → Nicotinate + Ammonium  (cytosol)
   Genes: CJE102_RS04410

7. NAPRTase, EC 2.4.2.11
   H+ + Nicotinate + 5-Phospho-alpha-D-ribose 1-diphosphate → Nicotinate D-ribonucleotide + Diphosphate  (cytosol)
   Genes: WP_002871844.1 or CJE102_RS05845 or WP_002852389.1

8. Nicotinate-Nucleotide Adenylyltransferase, EC 2.7.7.1, 2.7.7.18
   ATP + H+ + Nicotinate D-ribonucleotide → Deamino-NAD+ + Diphosphate  (cytosol)
   Genes: 889240.3.1033_4.peg

9. NAD synthase (nh3), EC 6.3.1.5, 6.3.5.1
   ATP + Deamino-NAD+ + Ammonium → AMP + H+ + NAD+ + Diphosphate  (cytosol)
   Genes: 889240.3.267.peg

10. NAD Synthase (Glutamine-Hydrolysing), EC 6.3.5.1
   ATP + Deamino-NAD+ + L-glutamine + H2O → AMP + L-glutamate + H+ + NAD+ + Diphosphate  (cytosol)
   Genes: WP_002858611.1

11. Nicotinate-nucleotide dimethylbenzimidazole phosphoribosyltransferase, EC 2.4.2.21
   5,6-Dimethylbenzimidazole + Nicotinate D-ribonucleotide → N1-(5-Phospho-alpha-D-ribosyl)-5,6-dimethylbenzimidazole + H+ + Nicotinate  (cytosol)

12. nucleotide phosphatase, EC 2.4.2.1
   H+ + Nicotinate + alpha-D-Ribose 1-phosphate ⇌ Nicotinate D-ribonucleoside + phosphate  (cytosol)
   Genes: WP_002853142.1

Genes: CJE102_RS06355, 889240.3.267.peg, WP_002858611.1, WP_002871844.1, CJE102_RS05845, WP_002852389.1, CJE102_RS03545, CJE102_RS02315, CJE102_RS04410, 889240.3.1033_4.peg, WP_002853142.1

Subsystem: NAD metabolism